Gut microbiome atlas model msp_0337: Cysteine and methionine metabolism
Organism: [Eubacterium] sp. 38 16 & CAG:146 (metagenomic species pangenome msp_0337)
29 reactions.
The model file names no subsystems; reactions are grouped by the subsystem or pathway that their identifiers have in BiGG, VMH, KEGG or MetaCyc, so a group may be only a fragment of its pathway.

1. serine O-acetyltransferase (rxn00423), EC 2.3.1.30
   Acetyl-CoA + L-Serine -> CoA + O-Acetyl-L-serine  (cytosol)

2. O3-Acetyl-L-serine acetate-lyase (adding hydrogen sulfide) (rxn00649), EC 2.5.1.47, 2.5.1.65, 4.2.99.8
   H2S + O-Acetyl-L-serine -> Acetate + H+ + L-Cysteine  (cytosol)

3. O-Acetyl-L-homoserine succinate-lyase (adding cysteine) (rxn02302), EC 2.5.1.49, 4.2.99.9
   L-Cysteine + O-Acetyl-L-homoserine <-> Acetate + Cystathionine  (cytosol)

4. L-Cysteine L-homocysteine-lyase (deaminating) (rxn00566), EC 4.1.99.1, 4.4.1.1, 4.4.1.8
   H2O + L-Cysteine -> NH3 + Pyruvate + H2S  (cytosol)

5. L-Cystine Lysteine-lyase (deaminating) (rxn01735), EC 4.4.1.1, 4.4.1.8
   H2O + L-Cystine <-> NH3 + Pyruvate + Thiocysteine  (cytosol)

6. O-Acetyl-L-homoserine acetate-lyase (adding methanethiol) (rxn00952), EC 2.5.1.49, 4.2.99.8, 4.2.99.10
   H2S + O-Acetyl-L-homoserine -> Acetate + H+ + Homocysteine  (cytosol)

7. S-Adenosyl-L-homocysteine hydrolase (rxn00141), EC 3.3.1.1
   Adenosine + Homocysteine -> H2O + S-Adenosyl-homocysteine  (cytosol)

8. S-Adenosyl-L-homocysteine homocysteinylribohydrolase (rxn00143), EC 3.2.2.9
   H2O + S-Adenosyl-homocysteine <-> Adenine + S-Ribosylhomocysteine  (cytosol)

9. Methylthioadenosine methylthioribohydrolase (rxn01021), EC 3.2.2.16, 3.2.2.9
   H2O + 5-Methylthioadenosine <-> Adenine + 5-Methylthio-D-ribose  (cytosol)

10. ATP:S5-methyl-5-thio-D-ribose 1-phosphotransferase (rxn02894), EC 2.7.1.100
   ATP + 5-Methylthio-D-ribose -> ADP + methylthioribose-1-phosphate  (cytosol)

11. S-Adenosyl-L-methionine:L-homocysteine S-methyltransferase (rxn00452), EC 2.1.1.10
   S-Adenosyl-L-methionine + Homocysteine -> S-Adenosyl-homocysteine + L-Methionine + H+  (cytosol)

12. ATP:L-methione S-adenosyltransferase (rxn00126), EC 2.5.1.6
   H2O + ATP + L-Methionine <-> Phosphate + PPi + S-Adenosyl-L-methionine  (cytosol)

13. S-Adenosyl-L-methionine carboxy-lyase (rxn00127), EC 4.1.1.50
   S-Adenosyl-L-methionine + H+ -> CO2 + S-Adenosylmethioninamine  (cytosol)

14. S-Adenosyl-L-methionine:DNA (cytosine-5-)-methyltransferase (rxn06799), EC 2.1.1.37
   S-Adenosyl-L-methionine + DNA cytosine -> S-Adenosyl-homocysteine + H+ + DNA 5-methylcytosine  (cytosol)

15. L-Methionine methanethiol-lyase (deaminating) (rxn00456), EC 4.4.1.11
   H2O + L-Methionine <-> NH3 + 2-Oxobutyrate + MTTL  (cytosol)

16. 5-Methyltetrahydrofolate:L-homocysteine S-methyltransferase (rxn00693), EC 2.1.1.13, 2.1.1.14
   5-Methyltetrahydrofolate + Homocysteine -> L-Methionine + Tetrahydrofolate  (cytosol)

17. 5-Methyltetrahydropteroyltri-L-glutamate:L-homocysteine (rxn03052), EC 2.1.1.14
   5-Methyltetrahydropteroyltri-L-glutamate + Homocysteine -> L-Methionine + Tetrahydropteroyltri-L-glutamate  (cytosol)

18. O-Succinyl-L-homoserine succinate-lyase (adding cysteine) (rxn05957), EC 2.5.1.48, 4.2.99.9, 2.5.1.-
   H2S + O-Succinyl-L-homoserine -> Succinate + H+ + Homocysteine  (cytosol)

19. L-Cysteine:2-oxoglutarate aminotransferase (rxn00647), EC 2.6.1.3, 2.6.1.1
   2-Oxoglutarate + L-Cysteine <-> L-Glutamate + Mercaptopyruvate  (cytosol)

20. L-Cysteate:2-oxoglutarate aminotransferase (rxn01757), EC 2.6.1.1
   2-Oxoglutarate + L-Cysteate <-> L-Glutamate + 3-Sulfopyruvate  (cytosol)

21. 3-Sulfino-L-alanine:2-oxoglutarate aminotransferase (rxn01906), EC 2.6.1.1
   L-Glutamate + 3-Sulfinopyruvate -> 2-Oxoglutarate + 3-Sulfinoalanine  (cytosol)

22. (R)-2-hydroxyacid:NAD+ oxidoreductase (rxn04934), EC 1.1.1.272
   NADH + H+ + 3-Sulfopyruvate -> NAD + (2R)-3-Sulfolactate  (cytosol)

23. 3-Mercaptolactate:NAD+ oxidoreductase (rxn02228), EC 1.1.1.27
   NADH + H+ + Mercaptopyruvate -> NAD + 3-Mercaptolactate  (cytosol)

24. L-Serine hydro-lyase (deaminating) (rxn00426), EC 4.3.1.17
   L-Serine <-> H2O + Dehydroalanine  (cytosol)

25. Acetyl-CoA:L-homoserine O-acetyltransferase (rxn01303), EC 2.3.1.31
   Acetyl-CoA + L-Homoserine -> CoA + O-Acetyl-L-homoserine  (cytosol)

26. O-Acetyl-L-homoserine acetate-lyase (adding methanethiol) (rxn06078), EC 2.5.1.49
   H2S2O3 + O-Acetyl-L-homoserine + trdrd -> Acetate + Sulfite + Homocysteine + trdox  (cytosol)

27. Succinyl-CoA:L-homoserine O-succinyltransferase (rxn01304), EC 2.3.1.46
   Succinyl-CoA + L-Homoserine -> CoA + O-Succinyl-L-homoserine  (cytosol)

28. O-Succinyl-L-homoserine succinate-lyase (adding cysteine) (rxn00740), EC 2.5.1.48, 4.2.99.9
   H2O + O-Succinyl-L-homoserine -> NH3 + Succinate + H+ + 2-Oxobutyrate  (cytosol)

29. 2,3-diketo-5-methylthiopentyl-1-phosphate enolase (rxn05105), EC 3.1.3.77
   2,3-diketo5-methylthio-1-phosphopentane <-> H+ + 2-Hydroxy-3-keto-5-methylthiopentenyl-1-phosphate  (cytosol)